Metabolic pathways - Schaalia turicensis (part 3 of 4)
KEGG pathway stuc01100
Organism: Schaalia turicensis (Prokaryotes > Bacteria > Actinomycetota > Schaalia)
Genes are placed on KEGG's reference pathway by orthology. The organism may not use every step.

[Methionine degradation (module M00035, partly present)]
3. S-Adenosyl-L-homocysteine <=> L-Homocysteine. S-Adenosyl-L-homocysteine + H2O <=> Adenosine + L-Homocysteine (R00192, EC 3.13.2.1). Catalysed by adenosylhomocysteinase: G5S47_00215.
4. L-Serine + L-Homocysteine <=> L-Cystathionine. Reaction R01290. No gene is listed for this step.

[C1-unit interconversion, prokaryotes (module M00140, partly present)]
1. Tetrahydrofolate <=> 5,10-Methylenetetrahydrofolate. 5,10-Methylenetetrahydrofolate + Glycine + H2O <=> Tetrahydrofolate + L-Serine (R00945, EC 2.1.2.1). Catalysed by glycine hydroxymethyltransferase: G5S47_06070.
2. 5,10-Methylenetetrahydrofolate <=> 5,10-Methenyltetrahydrofolate. 5,10-Methylenetetrahydrofolate + NADP+ <=> 5,10-Methenyltetrahydrofolate + NADPH (R01220, EC 1.5.1.5). Catalysed by methylenetetrahydrofolate dehydrogenase (NADP+) / methenyltetrahydrofolate cyclohydrolase: G5S47_06065.
3. 5,10-Methenyltetrahydrofolate <=> 10-Formyltetrahydrofolate. 5,10-Methenyltetrahydrofolate + H2O <=> 10-Formyltetrahydrofolate + H+ (R01655, EC 3.5.4.9). Catalysed by methylenetetrahydrofolate dehydrogenase (NADP+) / methenyltetrahydrofolate cyclohydrolase: G5S47_06065.
4. 10-Formyltetrahydrofolate <=> Tetrahydrofolate. Reaction R00943. No gene is listed for this step.

[Isoleucine biosynthesis, pyruvate => 2-oxobutanoate (module M00535, partly present)]
1. Pyruvate <=> (R)-2-Methylmalate. Reaction R07399. No gene is listed for this step.
2. (R)-2-Methylmalate <=> 2-Methylmaleate. (R)-2-Methylmalate <=> 2-Methylmaleate + H2O (R03896, EC 4.2.1.35). Catalysed by 3-isopropylmalate/(R)-2-methylmalate dehydratase large subunit: leuC; 3-isopropylmalate/(R)-2-methylmalate dehydratase small subunit: leuD.
3. 2-Methylmaleate <=> D-erythro-3-Methylmalate. 2-Methylmaleate + H2O <=> D-erythro-3-Methylmalate (R03898, EC 4.2.1.35). Catalysed by 3-isopropylmalate/(R)-2-methylmalate dehydratase large subunit: leuC; 3-isopropylmalate/(R)-2-methylmalate dehydratase small subunit: leuD.
4. D-erythro-3-Methylmalate <=> 2-Oxobutanoate. 2-Oxobutanoate + CO2 + NADH + H+ <=> D-erythro-3-Methylmalate + NAD+ (R00994, EC 1.1.1.85). Catalysed by 3-isopropylmalate dehydrogenase: G5S47_02200.

[Trehalose biosynthesis, D-glucose-1P => trehalose (module M00565, partly present)]
1. D-Glucose 1-phosphate <=> ADP-glucose. ATP + D-Glucose 1-phosphate <=> Diphosphate + ADP-glucose (R00948, EC 2.7.7.27). Catalysed by glucose-1-phosphate adenylyltransferase: glgC (G5S47_04225).
2. ADP-glucose <=> Amylose. Reaction R02421. No gene is listed for this step.
3. Amylose <=> Starch (R02110, EC 2.4.1.18). Catalysed by 1,4-alpha-glucan branching enzyme: glgB (G5S47_04930).
4. Starch <=> Maltodextrin. Starch + n H2O <=> (n+1) Maltodextrin (R11261, EC 3.2.1.68). Catalysed by isoamylase: glgX (G5S47_04910).
5. Maltodextrin <=> 1-alpha-D-[(1->4)-alpha-D-Glucosyl](n-1)-alpha-D-glucopyranoside. Reaction R01824. No gene is listed for this step.
6. 1-alpha-D-[(1->4)-alpha-D-Glucosyl](n-1)-alpha-D-glucopyranoside <=> alpha,alpha-Trehalose. Reaction R11256. No gene is listed for this step.

[Cysteine biosynthesis, methionine => cysteine (module M00609, partly present)]
1. L-Methionine <=> S-Adenosyl-L-methionine. Reaction R00177 (G5S47_03645, G5S47_05405), as in step 1 of module M00035.
2. S-Adenosyl-L-methionine <=> S-Adenosyl-L-homocysteine. Reaction R10404. No gene is listed for this step.
3. S-Adenosyl-L-homocysteine <=> S-Ribosyl-L-homocysteine. S-Adenosyl-L-homocysteine + H2O <=> S-Ribosyl-L-homocysteine + Adenine (R00194, EC 3.2.2.9). Catalysed by adenosylhomocysteine nucleosidase: mtnN (G5S47_00365).
4. S-Ribosyl-L-homocysteine <=> L-Homocysteine. S-Ribosyl-L-homocysteine <=> (S)-4,5-Dihydroxypentane-2,3-dione + L-Homocysteine (R01291, EC 4.4.1.21). Catalysed by S-ribosylhomocysteine lyase: G5S47_02530.
5. L-Homocysteine <=> L-Cystathionine. Reaction R10305. No gene is listed for this step.
6. L-Cystathionine <=> L-Cysteine. Reaction R01001. No gene is listed for this step.

[Thiamine biosynthesis, archaea, AIR (+ NAD+) => TMP/TPP (module M00896, partly present)]
1. Glycine + NAD+ <=> ADP-5-ethyl-4-methylthiazole-2-carboxylate. Reaction R12026. No gene is listed for this step.
2. ADP-5-ethyl-4-methylthiazole-2-carboxylate <=> 2-(2-Carboxy-4-methylthiazol-5-yl)ethyl phosphate. Reaction R10711. No gene is listed for this step.
3. New starting compound: Aminoimidazole ribotide <=> 4-Amino-2-methyl-5-(phosphooxymethyl)pyrimidine. Reaction R03472. No gene is listed for this step.
4. 4-Amino-2-methyl-5-(phosphooxymethyl)pyrimidine <=> 4-Amino-5-hydroxymethyl-2-methylpyrimidine diphosphate. Reaction R04509 (thiD), as in step 3 of module M00899.
5. 4-Amino-5-hydroxymethyl-2-methylpyrimidine diphosphate + 2-(2-Carboxy-4-methylthiazol-5-yl)ethyl phosphate <=> Thiamin monophosphate. 4-Amino-5-hydroxymethyl-2-methylpyrimidine diphosphate + 2-(2-Carboxy-4-methylthiazol-5-yl)ethyl phosphate <=> Thiamin monophosphate + Diphosphate + CO2 (R10712, EC 2.5.1.3). Catalysed by thiamine-phosphate pyrophosphorylase: thiE.
6. Thiamin monophosphate <=> Thiamin diphosphate. ATP + Thiamin monophosphate <=> ADP + Thiamin diphosphate (R00617, EC 2.7.4.16). Catalysed by thiamine-monophosphate kinase: thiL (G5S47_02905).

[Glycogen degradation, glycogen => glucose-6P (module M00855, partly present)]
1. Starch <=> D-Glucose 1-phosphate. Starch + Orthophosphate <=> Amylose + D-Glucose 1-phosphate (R02111, EC 2.4.1.1). Catalysed by glycogen phosphorylase: G5S47_01765; 4-alpha-glucanotransferase: malQ (G5S47_04735).
2. D-Glucose 1-phosphate <=> D-Glucose 6-phosphate (R08639, EC 5.4.2.2). Catalysed by phosphoglucomutase: G5S47_07525.

[Guanine ribonucleotide degradation, GMP => Urate (module M00959, partly present)]
1. GMP <=> Guanosine. GMP + H2O <=> Guanosine + Orthophosphate (R01227, EC 3.1.3.5). Catalysed by 5'-nucleotidase: G5S47_06230; 5'-nucleotidase: G5S47_06930.
2. Guanosine <=> Guanine. Guanosine + Orthophosphate <=> Guanine + alpha-D-Ribose 1-phosphate (R02147, EC 2.4.2.1). Catalysed by purine-nucleoside phosphorylase: G5S47_01335; purine-nucleoside/S-methyl-5'-thioadenosine phosphorylase / adenosine deaminase: G5S47_02810.
3. Guanine <=> Xanthine. Reaction R01676. No gene is listed for this step.
4. Xanthine <=> Urate. Reaction R02103 or R02107. No gene is listed for this step.

[Further reactions]
Pyruvate <=> Phosphoenolpyruvate. ATP + Pyruvate + Orthophosphate <=> AMP + Phosphoenolpyruvate + Diphosphate (R00206, EC 2.7.9.1). Catalysed by pyruvate, orthophosphate dikinase: G5S47_00805.
2-Oxoglutarate <=> L-Glutamate. L-Glutamate + NADP+ + H2O <=> 2-Oxoglutarate + Ammonia + NADPH + H+ (R00248, EC 1.4.1.4). Catalysed by glutamate dehydrogenase (NADP+): gdhA (G5S47_01830).
5'-Methylthioadenosine <=> 5-Methylthio-D-ribose. 5'-Methylthioadenosine + H2O <=> Adenine + 5-Methylthio-D-ribose (R01401, EC 3.2.2.9). Catalysed by adenosylhomocysteine nucleosidase: mtnN.
5'-Methylthioadenosine <=> S-Methyl-5-thio-D-ribose 1-phosphate. 5'-Methylthioadenosine + Orthophosphate <=> Adenine + S-Methyl-5-thio-D-ribose 1-phosphate (R01402, EC 2.4.2.28). Catalysed by purine-nucleoside/S-methyl-5'-thioadenosine phosphorylase / adenosine deaminase: G5S47_02810.
Uroporphyrinogen III <=> Precorrin 2. 2 S-Adenosyl-L-methionine + Uroporphyrinogen III <=> 2 S-Adenosyl-L-homocysteine + Precorrin 2 (R03194, EC 2.1.1.107). Catalysed by uroporphyrinogen III methyltransferase / synthase: G5S47_07465.
L-2-Aminoadipate <=> 2-Oxoadipate. L-2-Aminoadipate + 2-Oxoglutarate <=> 2-Oxoadipate + L-Glutamate (R01939, EC 2.6.1.39). Catalysed by 2-aminoadipate transaminase: G5S47_08400.
D-Glycerate <=> 2-Phospho-D-glycerate. D-Glycerate + ATP <=> 2-Phospho-D-glycerate + ADP (R08572, EC 2.7.1.165). Catalysed by glycerate 2-kinase: G5S47_04665, G5S47_08255.
alpha-D-Glucose 6-phosphate <=> beta-D-Glucose 6-phosphate (R02739, EC 5.3.1.9). Catalysed by glucose-6-phosphate isomerase: pgi.
2-Phosphoglycolate <=> Glycolate. 2-Phosphoglycolate + H2O <=> Glycolate + Orthophosphate (R01334, EC 3.1.3.18). Catalysed by phosphoglycolate phosphatase: G5S47_03480.
Glyoxylate + L-Glutamate <=> 2-Oxoglutarate + Glycine. Glycine + 2-Oxoglutarate <=> Glyoxylate + L-Glutamate (R00372, EC 2.6.1.-). Catalysed by 2-aminoadipate transaminase: G5S47_08400.
Glyoxylate <=> Glycine. L-Alanine + Glyoxylate <=> Pyruvate + Glycine (R00369, EC 2.6.1.-). Catalysed by 2-aminoadipate transaminase: G5S47_08400.
Glycine <=> Ammonia. Glycine + Tetrahydrofolate + NAD+ <=> 5,10-Methylenetetrahydrofolate + Ammonia + CO2 + NADH + H+ (R01221, EC 1.4.1.27). Catalysed by dihydrolipoyl dehydrogenase: lpdA.
Riboflavin <=> FMN. ATP + Riboflavin <=> ADP + FMN (R00549, EC 2.7.1.26). Catalysed by riboflavin kinase / FMN adenylyltransferase: G5S47_02575.
FMN <=> FAD. ATP + FMN <=> Diphosphate + FAD (R00161, EC 2.7.7.2). Catalysed by riboflavin kinase / FMN adenylyltransferase: G5S47_02575.
2-Methoxy-6-all-trans-polyprenyl-1,4-benzoquinol <=> 5-Methoxy-2-methyl-3-(all-trans-polyprenyl)benzene-1,4-diol. S-Adenosyl-L-methionine + 2-Methoxy-6-all-trans-polyprenyl-1,4-benzoquinol <=> S-Adenosyl-L-homocysteine + 5-Methoxy-2-methyl-3-(all-trans-polyprenyl)benzene-1,4-diol (R09737, EC 2.1.1.201). Catalysed by demethylmenaquinone methyltransferase / 2-methoxy-6-polyprenyl-1,4-benzoquinol methylase: G5S47_01035.
D-Xylulose <=> D-Xylulose 5-phosphate. ATP + D-Xylulose <=> ADP + D-Xylulose 5-phosphate (R01639, EC 2.7.1.17). Catalysed by xylulokinase: G5S47_08350.
Nicotinate D-ribonucleotide <=> Deamino-NAD+. ATP + Nicotinate D-ribonucleotide <=> Diphosphate + Deamino-NAD+ (R03005, EC 2.7.7.18). Catalysed by nicotinate-nucleotide adenylyltransferase: G5S47_03010.
Deamino-NAD+ <=> NAD+. ATP + Deamino-NAD+ + L-Glutamine + H2O <=> AMP + Diphosphate + NAD+ + L-Glutamate (R00257, EC 6.3.5.1). Catalysed by NAD+ synthase (glutamine-hydrolysing): G5S47_06130.
(Z)-But-2-ene-1,2,3-tricarboxylate <=> (2S,3R)-3-Hydroxybutane-1,2,3-tricarboxylate. (2S,3R)-3-Hydroxybutane-1,2,3-tricarboxylate <=> (Z)-But-2-ene-1,2,3-tricarboxylate + H2O (R04425, EC 4.2.1.99). Catalysed by aconitate hydratase A / 2-methylisocitrate dehydratase: acnA.
L-Leucine <=> 4-Methyl-2-oxopentanoate. L-Leucine + 2-Oxoglutarate <=> 4-Methyl-2-oxopentanoate + L-Glutamate (R01090, EC 2.6.1.42). Catalysed by branched-chain amino acid aminotransferase: G5S47_02205.
4-Methyl-2-oxopentanoate + Thiamin diphosphate <=> 3-Methyl-1-hydroxybutyl-ThPP + CO2 (R07601, EC 1.2.4.4). Catalysed by 2-oxoisovalerate dehydrogenase E1 component: G5S47_06760.
3-Methyl-1-hydroxybutyl-ThPP + Enzyme N6-(lipoyl)lysine <=> [Dihydrolipoyllysine-residue (2-methylpropanoyl)transferase] S-(3-methylbutanoyl)dihydrolipoyllysine + Thiamin diphosphate (R07602, EC 1.2.4.4). Catalysed by 2-oxoisovalerate dehydrogenase E1 component: G5S47_06760.
D-Mannose 6-phosphate <=> D-Mannose 1-phosphate (R01818, EC 5.4.2.8). Catalysed by phosphomannomutase: G5S47_06155.
Oxaloacetate <=> L-Aspartate. L-Aspartate + 2-Oxoglutarate <=> Oxaloacetate + L-Glutamate (R00355, EC 2.6.1.1). Catalysed by aspartate aminotransferase: G5S47_06855.
Indoleglycerol phosphate <=> Indole. Indoleglycerol phosphate <=> Indole + D-Glyceraldehyde 3-phosphate (R02340, EC 4.2.1.20). Catalysed by tryptophan synthase alpha chain: G5S47_04035; tryptophan synthase beta chain: trpB.
L-Gulonate <=> L-Gulono-1,4-lactone. L-Gulono-1,4-lactone + H2O <=> L-Gulonate (R02933, EC 3.1.1.17). Catalysed by gluconolactonase: G5S47_01550.
2-Oxo-3-hydroxy-4-phosphobutanoate <=> O-Phospho-4-hydroxy-L-threonine. O-Phospho-4-hydroxy-L-threonine + 2-Oxoglutarate <=> 2-Oxo-3-hydroxy-4-phosphobutanoate + L-Glutamate (R05085, EC 2.6.1.52). Catalysed by phosphoserine aminotransferase: G5S47_01310.
Thiamin monophosphate <=> Thiamine. Thiamin monophosphate + H2O <=> Thiamine + Orthophosphate (R02135, EC 3.1.3.100). Catalysed by ribosome biogenesis GTPase / thiamine phosphate phosphatase: rsgA (G5S47_02320).
L-Threonine <=> 2-Oxobutanoate. L-Threonine <=> 2-Oxobutanoate + Ammonia (R00996, EC 4.3.1.19). Catalysed by threonine dehydratase: ilvA (G5S47_04795).
Ammonia <=> L-Glutamine. ATP + L-Glutamate + Ammonia <=> ADP + Orthophosphate + L-Glutamine (R00253, EC 6.3.1.2). Catalysed by glutamine synthetase: glnA (G5S47_03940), G5S47_04200.
(2R)-3-Sulfolactate <=> 3-Sulfopyruvate. (2R)-3-Sulfolactate + NAD+ <=> 3-Sulfopyruvate + NADH + H+ (R07136, EC 1.1.1.37). Catalysed by malate dehydrogenase: G5S47_06085.
Adenylated molybdopterin <=> Molybdoenzyme molybdenum cofactor. Adenylated molybdopterin + Molybdate <=> Molybdoenzyme molybdenum cofactor + AMP + H2O (R09735, EC 2.10.1.1). Catalysed by molybdopterin molybdotransferase: G5S47_01390.
L-Serine <=> Pyruvate. L-Serine <=> Pyruvate + Ammonia (R00220, EC 4.3.1.17, 4.3.1.19). Catalysed by L-serine dehydratase: G5S47_00360; threonine dehydratase: ilvA.
UDP-2-acetamido-3-amino-2,3-dideoxy-alpha-D-glucuronate <=> UDP-2,3-diacetamido-2,3-dideoxy-alpha-D-glucuronate. Acetyl-CoA + UDP-2-acetamido-3-amino-2,3-dideoxy-alpha-D-glucuronate <=> CoA + UDP-2,3-diacetamido-2,3-dideoxy-alpha-D-glucuronate (R10100, EC 2.3.1.201). Catalysed by UDP-2-acetamido-3-amino-2,3-dideoxy-glucuronate N-acetyltransferase: G5S47_05840.
Decaprenol phosphate + UDP-N-acetyl-D-glucosamine <=> GlcNAc-pyrophosphoryldecaprenol. UDP-N-acetyl-D-glucosamine + Decaprenol phosphate <=> UMP + GlcNAc-pyrophosphoryldecaprenol (R12075, EC 2.7.8.35). Catalysed by UDP-GlcNAc:undecaprenyl-phosphate/decaprenyl-phosphate GlcNAc-1-phosphate transferase: G5S47_05015.
Dihydrolipoylprotein <=> Lipoylprotein. Dihydrolipoylprotein + NAD+ <=> Lipoylprotein + NADH + H+ (R03815, EC 1.8.1.4). Catalysed by dihydrolipoyl dehydrogenase: lpdA.
D-Galactose <=> alpha-D-Galactose (R10619, EC 5.1.3.3). Catalysed by aldose 1-epimerase: G5S47_05075.
1-Acyl-sn-glycerol 3-phosphate <=> Phosphatidate. Phosphatidate + CoA <=> 1-Acyl-sn-glycerol 3-phosphate + Acyl-CoA (R02241, EC 2.3.1.51). Catalysed by 1-acyl-sn-glycerol-3-phosphate acyltransferase: G5S47_04635.
(S)-1-Pyrroline-5-carboxylate <=> L-Proline. L-Proline + NAD+ <=> (S)-1-Pyrroline-5-carboxylate + NADH + H+ (R01248, EC 1.5.1.2). Catalysed by pyrroline-5-carboxylate reductase: proC.
alpha-D-Glucose 6-phosphate <=> D-Glucose 1-phosphate. D-Glucose 1-phosphate <=> alpha-D-Glucose 6-phosphate (R00959, EC 5.4.2.2). Catalysed by phosphoglucomutase: G5S47_07525.
Phosphatidate <=> CDP-diacylglycerol. CTP + Phosphatidate <=> Diphosphate + CDP-diacylglycerol (R01799, EC 2.7.7.41). Catalysed by phosphatidate cytidylyltransferase: G5S47_04495.
L-Arogenate <=> L-Phenylalanine. L-Arogenate <=> L-Phenylalanine + H2O + CO2 (R00691, EC 4.2.1.51). Catalysed by prephenate dehydratase: pheA.
Hexadecanoic acid <=> Palmitoyl-CoA. ATP + Hexadecanoic acid + CoA <=> AMP + Palmitoyl-CoA + Diphosphate (R01280, EC 6.2.1.3). Catalysed by long-chain-fatty-acid---CoA ligase: G5S47_02715, G5S47_03945, G5S47_03950, G5S47_05165.
Ubiquinone + NADH + H+ => Ubiquinol + NAD+. Ubiquinone + NADH + H+ + 4 H+ <=> Ubiquinol + NAD+ + 4 H+ (R11945, EC 7.1.1.2). Catalysed by NADH-quinone oxidoreductase subunit A: ndhC (G5S47_01045); NADH-quinone oxidoreductase subunit B: G5S47_01050; NADH-quinone oxidoreductase subunit C: G5S47_01055; NADH-quinone oxidoreductase subunit D: G5S47_01060; NADH-quinone oxidoreductase subunit E: nuoE (G5S47_01065); NADH-quinone oxidoreductase subunit F: nuoF (G5S47_01070); NADH-quinone oxidoreductase subunit G: G5S47_01075; NADH-quinone oxidoreductase subunit H: nuoH (G5S47_01080); NADH-quinone oxidoreductase subunit I: nuoI (G5S47_01085); NADH-quinone oxidoreductase subunit J: G5S47_01090; NADH-quinone oxidoreductase subunit K: nuoK (G5S47_01095); NADH-quinone oxidoreductase subunit L: nuoL (G5S47_01100); NADH-quinone oxidoreductase subunit M: G5S47_01105; NADH-quinone oxidoreductase subunit N: nuoN (G5S47_01110).
D-Ribose 5-phosphate <=> 5-Phospho-alpha-D-ribose 1-diphosphate. ATP + D-Ribose 5-phosphate <=> AMP + 5-Phospho-alpha-D-ribose 1-diphosphate (R01049, EC 2.7.6.1). Catalysed by ribose-phosphate pyrophosphokinase: G5S47_01685.
D-Ribose 5-phosphate + D-Glyceraldehyde 3-phosphate + L-Glutamine <=> Pyridoxal phosphate. D-Ribose 5-phosphate + D-Glyceraldehyde 3-phosphate + L-Glutamine <=> Pyridoxal phosphate + L-Glutamate + 3 H2O + Orthophosphate (R10089, EC 4.3.3.6). Catalysed by pyridoxal 5'-phosphate synthase pdxS subunit: pdxS (G5S47_04175); pyridoxal 5'-phosphate synthase pdxT subunit: pdxT (G5S47_04170).
2-Oxoadipate <=> Glutaryl-CoA. 2-Oxoadipate + CoA + NAD+ <=> Glutaryl-CoA + CO2 + NADH + H+ (R01933, EC 1.2.1.-). Catalysed by dihydrolipoyl dehydrogenase: lpdA.
Octanoic acid <=> [Lipoyl-carrier protein E2]-N6-octanoyl-L-lysine. ATP + Octanoic acid + Lipoyl-carrier protein E2 <=> [Lipoyl-carrier protein E2]-N6-octanoyl-L-lysine + AMP + Diphosphate (R12429, EC 6.3.1.20). Catalysed by lipoate---protein ligase: G5S47_02225.
Propanoyl-CoA <=> Propanoyl phosphate. Propanoyl-CoA + Orthophosphate <=> Propanoyl phosphate + CoA (R00921, EC 2.3.1.8). Catalysed by phosphate acetyltransferase: pta.
Fumarate <=> L-Aspartate. L-Aspartate <=> Fumarate + Ammonia (R00490, EC 4.3.1.1). Catalysed by aspartate ammonia-lyase: aspA (G5S47_04430).
L-Glutamate <=> L-Glutamine. L-Glutamine + H2O <=> L-Glutamate + Ammonia (R00256, EC 3.5.1.2, 6.3.5.5). Catalysed by carbamoyl-phosphate synthase large subunit: carB; carbamoyl-phosphate synthase small subunit: carA; phosphoribosylformylglycinamidine synthase subunit PurQ / glutaminase: purQ.
L-Glutamate <=> D-Glutamate (R00260, EC 5.1.1.3). Catalysed by glutamate racemase: G5S47_01950.
L-Glutamate <=> (S)-1-Pyrroline-5-carboxylate. (S)-1-Pyrroline-5-carboxylate + NAD+ + 2 H2O <=> L-Glutamate + NADH + H+ (R00707, EC 1.2.1.88). Catalysed by RHH-type transcriptional regulator, proline utilization regulon repressor / proline dehydrogenase / delta 1-pyrroline-5-carboxylate dehydrogenase: G5S47_00330.
(4R)-4-Hydroxy-2-oxoglutarate <=> L-erythro-4-Hydroxyglutamate. L-erythro-4-Hydroxyglutamate + 2-Oxoglutarate <=> (4R)-4-Hydroxy-2-oxoglutarate + L-Glutamate (R05052, EC 2.6.1.1). Catalysed by aspartate aminotransferase: G5S47_06855.
L-erythro-4-Hydroxyglutamate <=> L-1-Pyrroline-3-hydroxy-5-carboxylate. L-1-Pyrroline-3-hydroxy-5-carboxylate + NAD+ + 2 H2O <=> L-erythro-4-Hydroxyglutamate + NADH + H+ (R04444, EC 1.2.1.88). Catalysed by RHH-type transcriptional regulator, proline utilization regulon repressor / proline dehydrogenase / delta 1-pyrroline-5-carboxylate dehydrogenase: G5S47_00330.
L-erythro-4-Hydroxyglutamate <=> L-1-Pyrroline-3-hydroxy-5-carboxylate. L-1-Pyrroline-3-hydroxy-5-carboxylate + NADP+ + 2 H2O <=> L-erythro-4-Hydroxyglutamate + NADPH + H+ (R04445, EC 1.2.1.88). Catalysed by RHH-type transcriptional regulator, proline utilization regulon repressor / proline dehydrogenase / delta 1-pyrroline-5-carboxylate dehydrogenase: G5S47_00330.
L-erythro-4-Hydroxyglutamate <=> L-4-Hydroxyglutamate semialdehyde. L-erythro-4-Hydroxyglutamate + NADH + H+ <=> L-4-Hydroxyglutamate semialdehyde + NAD+ + H2O (R05051, EC 1.2.1.88). Catalysed by RHH-type transcriptional regulator, proline utilization regulon repressor / proline dehydrogenase / delta 1-pyrroline-5-carboxylate dehydrogenase: G5S47_00330.
Glycine <=> L-Threonine. L-Threonine <=> Glycine + Acetaldehyde (R00751, EC 4.1.2.48). Catalysed by threonine aldolase: G5S47_04470.
Ammonia <=> Carbamoyl phosphate. ATP + Ammonia + HCO3- <=> ADP + Carbamoyl phosphate + H2O (R00150, EC 2.7.2.2). Catalysed by carbamate kinase: G5S47_02455.
Pyruvate <=> Acetyl-CoA. Acetyl-CoA + Formate <=> CoA + Pyruvate (R00212, EC 2.3.1.54). Catalysed by formate C-acetyltransferase: pflB (G5S47_05055).
Pyruvate <=> (S)-Lactate. (S)-Lactate + NAD+ <=> Pyruvate + NADH + H+ (R00703, EC 1.1.1.27). Catalysed by L-lactate dehydrogenase: G5S47_02695.
Pyruvate <=> L-Cysteine. L-Cysteine + H2O <=> Hydrogen sulfide + Pyruvate + Ammonia (R00782, EC 4.4.1.13). Catalysed by cysteine-S-conjugate beta-lyase: G5S47_01530, G5S47_02260.
L-Cystine <=> Thiocysteine. L-Cystine + H2O <=> Pyruvate + Ammonia + Thiocysteine (R02408, EC 4.4.1.13). Catalysed by cysteine-S-conjugate beta-lyase: G5S47_01530, G5S47_02260.
L-Cysteate <=> 3-Sulfopyruvate. L-Cysteate + 2-Oxoglutarate <=> 3-Sulfopyruvate + L-Glutamate (R02433, EC 2.6.1.1). Catalysed by aspartate aminotransferase: G5S47_06855.
D-Alanine <=> D-Alanyl-D-alanine. ATP + 2 D-Alanine <=> ADP + Orthophosphate + D-Alanyl-D-alanine (R01150, EC 6.3.2.4). Catalysed by D-alanine-D-alanine ligase: G5S47_05585, G5S47_08405.
3-Sulfinylpyruvate <=> 3-Sulfino-L-alanine. 3-Sulfino-L-alanine + 2-Oxoglutarate <=> 3-Sulfinylpyruvate + L-Glutamate (R02619, EC 2.6.1.1). Catalysed by aspartate aminotransferase: G5S47_06855.
L-Cysteine + [Enzyme]-cysteine <=> [Enzyme]-S-sulfanylcysteine. [Enzyme]-cysteine + L-Cysteine <=> [Enzyme]-S-sulfanylcysteine + L-Alanine (R07460, EC 2.8.1.7). Catalysed by cysteine desulfurase: G5S47_04895.
Mercaptopyruvate <=> L-Cysteine. L-Cysteine + 2-Oxoglutarate <=> Mercaptopyruvate + Glutamate (R00896, EC 2.6.1.1). Catalysed by aspartate aminotransferase: G5S47_06855.
Phosphoenolpyruvate <=> Pyruvate. Nucleoside triphosphate + Pyruvate <=> NDP + Phosphoenolpyruvate (R02320, EC 2.7.1.40). Catalysed by pyruvate kinase: pyk.
2-Oxoglutarate <=> Succinyl-CoA. 2-Oxoglutarate + CoA + NAD+ <=> Succinyl-CoA + CO2 + NADH + H+ (R08549, EC 1.2.1.105). Catalysed by dihydrolipoyl dehydrogenase: lpdA; multifunctional 2-oxoglutarate metabolism enzyme: G5S47_02350.
D-Glutamate <=> D-Glutamine. D-Glutamine + H2O <=> D-Glutamate + Ammonia (R01579, EC 3.5.1.2). Catalysed by phosphoribosylformylglycinamidine synthase subunit PurQ / glutaminase: purQ.
(S)-3-Hydroxyisobutyrate <=> (S)-Methylmalonate semialdehyde. (S)-3-Hydroxyisobutyrate + NAD+ <=> (S)-Methylmalonate semialdehyde + NADH + H+ (R05066, EC 1.1.1.31). Catalysed by 3-hydroxyisobutyrate dehydrogenase: G5S47_01555.
Itaconate <=> Itaconyl-CoA. ATP + Itaconate + CoA <=> ADP + Orthophosphate + Itaconyl-CoA (R02404, EC 6.2.1.5). Catalysed by succinyl-CoA synthetase alpha subunit: sucD; succinyl-CoA synthetase beta subunit: sucC.
D-Fructose 6-phosphate <=> D-Fructose 1,6-bisphosphate. Diphosphate + D-Fructose 6-phosphate <=> Orthophosphate + D-Fructose 1,6-bisphosphate (R00764, EC 2.7.1.90). Catalysed by diphosphate-dependent phosphofructokinase: G5S47_04630.
D-Ribulose 5-phosphate <=> D-Ribulose. ATP + D-Ribulose <=> ADP + D-Ribulose 5-phosphate (R01526, EC 2.7.1.16). Catalysed by L-ribulokinase: G5S47_08330.
GTP <=> Guanosine 3'-diphosphate 5'-triphosphate. ATP + GTP <=> AMP + Guanosine 3'-diphosphate 5'-triphosphate (R00429, EC 2.7.6.5). Catalysed by GTP diphosphokinase / guanosine-3',5'-bis(diphosphate) 3'-diphosphatase: G5S47_04130.
Guanosine 3'-diphosphate 5'-triphosphate <=> Guanosine 3',5'-bis(diphosphate). Guanosine 3'-diphosphate 5'-triphosphate + H2O <=> Guanosine 3',5'-bis(diphosphate) + Orthophosphate (R03409, EC 3.6.1.11, 3.6.1.40). Catalysed by exopolyphosphatase / guanosine-5'-triphosphate,3'-diphosphate pyrophosphatase: G5S47_06005.
Guanosine 3',5'-bis(diphosphate) <=> GDP. Guanosine 3',5'-bis(diphosphate) + H2O <=> GDP + Diphosphate (R00336, EC 3.1.7.2). Catalysed by GTP diphosphokinase / guanosine-3',5'-bis(diphosphate) 3'-diphosphatase: G5S47_04130.
GDP <=> GTP. GTP + Pyruvate <=> GDP + Phosphoenolpyruvate (R00430, EC 2.7.1.40). Catalysed by pyruvate kinase: pyk.
GTP <=> 3',5'-Cyclic GMP. GTP <=> 3',5'-Cyclic GMP + Diphosphate (R00434, EC 4.6.1.1). Catalysed by adenylate cyclase: G5S47_05890.
Guanine <=> GMP. GMP + Diphosphate <=> Guanine + 5-Phospho-alpha-D-ribose 1-diphosphate (R01229, EC 2.4.2.8). Catalysed by hypoxanthine phosphoribosyltransferase: hpt (G5S47_00915).
Xanthine <=> Xanthosine 5'-phosphate. Xanthosine 5'-phosphate + Diphosphate <=> Xanthine + 5-Phospho-alpha-D-ribose 1-diphosphate (R02142, EC 2.4.2.8). Catalysed by hypoxanthine phosphoribosyltransferase: hpt.
Xanthosine 5'-phosphate <=> Xanthosine. Xanthosine 5'-phosphate + H2O <=> Xanthosine + Orthophosphate (R02719, EC 3.1.3.5). Catalysed by 5'-nucleotidase: G5S47_06230; 5'-nucleotidase: G5S47_06930.
Xanthosine <=> Xanthine. Xanthosine + Orthophosphate <=> Xanthine + alpha-D-Ribose 1-phosphate (R02297, EC 2.4.2.1). Catalysed by purine-nucleoside phosphorylase: G5S47_01335.
dGTP <=> dGMP. dGTP + H2O <=> dGMP + Diphosphate (R01855, EC 3.6.1.-). Catalysed by XTP/dITP diphosphohydrolase: rdgB (G5S47_01970).
dGTP <=> Deoxyguanosine. dGTP + H2O <=> Deoxyguanosine + Triphosphate (R01856, EC 3.1.5.1). Catalysed by dGTPase: G5S47_02520.
Deoxyguanosine <=> dGMP. dGMP + H2O <=> Deoxyguanosine + Orthophosphate (R01968, EC 3.1.3.5). Catalysed by 5'-nucleotidase: G5S47_06230; 5'-nucleotidase: G5S47_06930.
Deoxyguanosine <=> Guanine. Deoxyguanosine + Orthophosphate <=> Guanine + 2-Deoxy-D-ribose 1-phosphate (R01969, EC 2.4.2.1). Catalysed by purine-nucleoside phosphorylase: G5S47_01335.
GTP <=> dGTP. GTP + Formate <=> dGTP + CO2 + H2O (R11633, EC 1.1.98.6). Catalysed by ribonucleoside-triphosphate reductase (formate): G5S47_07560.
Dihydrofolate <=> Folate. Dihydrofolate + NAD+ <=> Folate + NADH + H+ (R02235, EC 1.5.1.3). Catalysed by dihydrofolate reductase: G5S47_02050.
Folate <=> Tetrahydrofolate. Tetrahydrofolate + 2 NAD+ <=> Folate + 2 NADH + 2 H+ (R00937, EC 1.5.1.3). Catalysed by dihydrofolate reductase: G5S47_02050.
Tetrahydrofolate <=> 10-Formyltetrahydrofolate. 10-Formyltetrahydrofolate + H2O <=> Formate + Tetrahydrofolate (R00944, EC 3.5.1.10). Catalysed by formyltetrahydrofolate deformylase: purU (G5S47_06075).
Tetrahydrofolate <=> 10-Formyltetrahydrofolate. L-Methionyl-tRNA + 10-Formyltetrahydrofolate <=> Tetrahydrofolate + N-Formylmethionyl-tRNA (R03940, EC 2.1.2.9). Catalysed by methionyl-tRNA formyltransferase: G5S47_03660.
Folate <=> Tetrahydrofolate. Tetrahydrofolate + 2 NADP+ <=> Folate + 2 NADPH + 2 H+ (R00940, EC 1.5.1.3). Catalysed by dihydrofolate reductase: G5S47_02050.
Dihydrofolate <=> Folate. Dihydrofolate + NADP+ <=> Folate + NADPH + H+ (R02236, EC 1.5.1.3). Catalysed by dihydrofolate reductase: G5S47_02050.
Thiosulfate <=> Sulfite. Thiosulfate + Cyanide ion <=> Sulfite + Thiocyanate (R01931, EC 2.8.1.1). Catalysed by thiosulfate sulfurtransferase: G5S47_02035.
Adenylyl sulfate <=> P1,P4-Bis(5'-adenosyl)tetraphosphate. Adenylyl sulfate + ATP <=> Sulfate + P1,P4-Bis(5'-adenosyl)tetraphosphate (R01618, EC 2.7.7.53). Catalysed by ATP adenylyltransferase: G5S47_04250.
Adenosine <=> Adenine. Adenosine + Orthophosphate <=> Adenine + alpha-D-Ribose 1-phosphate (R01561, EC 2.4.2.1). Catalysed by purine-nucleoside phosphorylase: G5S47_01335; purine-nucleoside/S-methyl-5'-thioadenosine phosphorylase / adenosine deaminase: G5S47_02810.
AMP <=> Adenine. AMP + Diphosphate <=> Adenine + 5-Phospho-alpha-D-ribose 1-diphosphate (R00190, EC 2.4.2.7). Catalysed by adenine phosphoribosyltransferase: G5S47_04135.
P1,P4-Bis(5'-adenosyl)tetraphosphate <=> ADP. ADP + ATP <=> Orthophosphate + P1,P4-Bis(5'-adenosyl)tetraphosphate (R00126, EC 2.7.7.53). Catalysed by ATP adenylyltransferase: G5S47_04250.
ATP <=> 3',5'-Cyclic AMP. ATP <=> 3',5'-Cyclic AMP + Diphosphate (R00089, EC 4.6.1.1). Catalysed by adenylate cyclase: G5S47_05890.
dATP <=> dADP. dATP + Pyruvate <=> dADP + Phosphoenolpyruvate (R01138, EC 2.7.1.40). Catalysed by pyruvate kinase: pyk.
dADP <=> dAMP. ATP + dAMP <=> ADP + dADP (R01547, EC 2.7.4.3). Catalysed by adenylate kinase: G5S47_06355.
dAMP <=> Deoxyadenosine. dAMP + H2O <=> Deoxyadenosine + Orthophosphate (R02088, EC 3.1.3.5). Catalysed by 5'-nucleotidase: G5S47_06230; 5'-nucleotidase: G5S47_06930.
Deoxyadenosine <=> Deoxyinosine. Deoxyadenosine + H2O <=> Deoxyinosine + Ammonia (R02556, EC 3.5.4.4). Catalysed by adenosine deaminase: add, G5S47_06865.
Deoxyadenosine <=> Adenine. Deoxyadenosine + Orthophosphate <=> Adenine + 2-Deoxy-D-ribose 1-phosphate (R02557, EC 2.4.2.1). Catalysed by purine-nucleoside phosphorylase: G5S47_01335.
ATP <=> dATP. ATP + Formate <=> dATP + CO2 + H2O (R11634, EC 1.1.98.6). Catalysed by ribonucleoside-triphosphate reductase (formate): G5S47_07560.
1-(5'-Phosphoribosyl)-5-amino-4-imidazolecarboxamide <=> 5-Amino-4-imidazolecarboxyamide. 1-(5'-Phosphoribosyl)-5-amino-4-imidazolecarboxamide + Diphosphate <=> 5-Amino-4-imidazolecarboxyamide + 5-Phospho-alpha-D-ribose 1-diphosphate (R04378, EC 2.4.2.7). Catalysed by adenine phosphoribosyltransferase: G5S47_04135.
Hypoxanthine <=> Adenine. Adenine + H2O <=> Hypoxanthine + Ammonia (R01244, EC 3.5.4.2). Catalysed by adenine deaminase: G5S47_04390; adenine deaminase: add (G5S47_04395).
Hypoxanthine <=> Deoxyinosine. Deoxyinosine + Orthophosphate <=> Hypoxanthine + 2-Deoxy-D-ribose 1-phosphate (R02748, EC 2.4.2.1). Catalysed by purine-nucleoside phosphorylase: G5S47_01335.
IMP <=> Hypoxanthine. IMP + Diphosphate <=> Hypoxanthine + 5-Phospho-alpha-D-ribose 1-diphosphate (R01132, EC 2.4.2.8). Catalysed by hypoxanthine phosphoribosyltransferase: hpt.
Dimethylallyl diphosphate <=> tRNA containing 6-isopentenyladenosine. Dimethylallyl diphosphate + tRNA adenine <=> Diphosphate + tRNA containing 6-isopentenyladenosine (R01122, EC 2.5.1.75). Catalysed by tRNA dimethylallyltransferase: miaA (G5S47_02670).
3-Methyl-2-oxobutanoic acid <=> [Dihydrolipoyllysine-residue (2-methylpropanoyl)transferase] S-(2-methylpropanoyl)dihydrolipoyllysine. 3-Methyl-2-oxobutanoic acid + Enzyme N6-(lipoyl)lysine <=> [Dihydrolipoyllysine-residue (2-methylpropanoyl)transferase] S-(2-methylpropanoyl)dihydrolipoyllysine + CO2 (R01701, EC 1.2.4.4). Catalysed by 2-oxoisovalerate dehydrogenase E1 component: G5S47_06760.
